Path2Models BMID000000141374: Zeatin biosynthesis
Organism: Bacillus weihenstephanensis (strain KBAB4)
1 reaction and 1 gene.
The model assigns no subsystems; reactions are grouped by the KEGG pathway of their KEGG reaction, so a group may be only a fragment of its pathway. Arrows are two-way because the pipeline did not curate directions.

- Dimethylallyl diphosphate + polynucleotide <=> diphosphate(3-) + tRNA containing 6-isopentenyladenosine in the intracellular. delta2-isopentenyl-diphosphate:tRNA isopentenyltransferase (EC 2.5.1.75, 2.5.1.8), encoded by BcerKBAB4_3479.